A KEGG organism pathway
Organism: Halomonas halophila (Prokaryotes > Bacteria > other Gammaproteobacteria > Halomonas) (part 7 of 8)
The steps and any description are KEGG's general ones. This genome's genes are matched to them by orthology.

## Further reactions
2-Oxobutanoate <=> 2-(alpha-Hydroxypropyl)thiamine diphosphate. 2-Oxobutanoate + Thiamin diphosphate <=> 2-(alpha-Hydroxypropyl)thiamine diphosphate + CO2 (R10996, EC 1.2.4.4). Catalysed by 2-oxoisovalerate dehydrogenase E1 component subunit alpha: QWG60_08885; 2-oxoisovalerate dehydrogenase E1 component subunit beta: QWG60_08880.
2-(alpha-Hydroxypropyl)thiamine diphosphate <=> Enzyme N6-(S-propyldihydrolipoyl)lysine. 2-(alpha-Hydroxypropyl)thiamine diphosphate + Enzyme N6-(lipoyl)lysine <=> Enzyme N6-(S-propyldihydrolipoyl)lysine + Thiamin diphosphate (R10997, EC 1.2.4.4). Catalysed by 2-oxoisovalerate dehydrogenase E1 component subunit alpha: QWG60_08885; 2-oxoisovalerate dehydrogenase E1 component subunit beta: QWG60_08880.
(S)-3-Methyl-2-oxopentanoic acid <=> L-Isoleucine. L-Isoleucine + NAD+ + H2O <=> (S)-3-Methyl-2-oxopentanoic acid + Ammonia + NADH + H+ (R02196, EC 1.4.1.9). Catalysed by leucine dehydrogenase: QWG60_08225.
(S)-3-Methyl-2-oxopentanoic acid <=> [Dihydrolipoyllysine-residue (2-methylpropanoyl)transferase] S-(2-methylbutanoyl)dihydrolipoyllysine. (S)-3-Methyl-2-oxopentanoic acid + Enzyme N6-(lipoyl)lysine <=> [Dihydrolipoyllysine-residue (2-methylpropanoyl)transferase] S-(2-methylbutanoyl)dihydrolipoyllysine + CO2 (R04225, EC 1.2.4.4). Catalysed by 2-oxoisovalerate dehydrogenase E1 component subunit alpha: QWG60_08885; 2-oxoisovalerate dehydrogenase E1 component subunit beta: QWG60_08880.
(S)-2-Methylbutanoyl-CoA <=> [Dihydrolipoyllysine-residue (2-methylpropanoyl)transferase] S-(2-methylbutanoyl)dihydrolipoyllysine. (S)-2-Methylbutanoyl-CoA + Enzyme N6-(dihydrolipoyl)lysine <=> CoA + [Dihydrolipoyllysine-residue (2-methylpropanoyl)transferase] S-(2-methylbutanoyl)dihydrolipoyllysine (R03174, EC 2.3.1.168). Catalysed by 2-oxoisovalerate dehydrogenase E2 component (dihydrolipoyl transacylase): QWG60_08875.
D-Fructose <=> D-Fructose 6-phosphate. ATP + D-Fructose <=> ADP + D-Fructose 6-phosphate (R00760, EC 2.7.1.4). Catalysed by fructokinase: QWG60_03655.
D-Fructose 1-phosphate <=> Glycerone phosphate. D-Fructose 1-phosphate <=> Glycerone phosphate + D-Glyceraldehyde (R02568, EC 4.1.2.13). Catalysed by fructose-bisphosphate aldolase, class II: fba; fructose-bisphosphate aldolase, class I: QWG60_01225.
D-Fructose 1-phosphate <=> D-Fructose 1,6-bisphosphate. ATP + D-Fructose 1-phosphate <=> ADP + D-Fructose 1,6-bisphosphate (R13203, EC 2.7.1.56). Catalysed by 1-phosphofructokinase: pfkB (QWG60_03640).
D-Fructose <=> D-Fructose 1-phosphate. Protein N(pi)-phospho-L-histidine + D-Fructose <=> Protein histidine + D-Fructose 1-phosphate (R03232, EC 2.7.1.202). Catalysed by fructose PTS system EIIBC or EIIC component: QWG60_03635.
alpha-D-Glucose <=> beta-D-Glucose (R01602, EC 5.1.3.3). Catalysed by aldose 1-epimerase: QWG60_05140.
beta-D-Glucose <=> beta-D-Glucose 6-phosphate. ATP + beta-D-Glucose <=> ADP + beta-D-Glucose 6-phosphate (R01600, EC 2.7.1.2). Catalysed by glucokinase: glk.
CTP <=> CMP. CTP + H2O <=> CMP + Diphosphate (R00515, EC 3.6.1.9, 3.6.1.-). Catalysed by nucleoside triphosphate diphosphatase: mazG; nucleoside triphosphate pyrophosphatase: QWG60_11125.
CMP <=> Cytosine. CMP + H2O <=> Cytosine + D-Ribose 5-phosphate (R00510, EC 3.2.2.10). Catalysed by pyrimidine/purine-5'-nucleotide nucleosidase: ppnN.
CMP <=> Cytidine. CMP + H2O <=> Cytidine + Orthophosphate (R00511, EC 3.1.3.5). Catalysed by 5'/3'-nucleotidase: surE.
Cytidine <=> Uridine. Cytidine + H2O <=> Uridine + Ammonia (R01878, EC 3.5.4.5). Catalysed by cytidine deaminase: cdd (QWG60_05390).
Uracil <=> Cytosine. Cytosine + H2O <=> Uracil + Ammonia (R00974, EC 3.5.4.1). Catalysed by cytosine/creatinine deaminase: QWG60_12195.
CDP <=> CMP. ATP + CMP <=> ADP + CDP (R00512, EC 2.7.4.25). Catalysed by CMP/dCMP kinase: cmk (QWG60_09370).
dCTP <=> dUTP. dCTP + H2O <=> dUTP + Ammonia (R02325, EC 3.5.4.13). Catalysed by dCTP deaminase: dcd (QWG60_07470).
dUDP <=> dUMP. ATP + dUMP <=> ADP + dUDP (R02098, EC 2.7.4.9). Catalysed by dTMP kinase: tmk.
Glutaconyl-1-CoA <=> Crotonoyl-CoA. Glutaconyl-1-CoA <=> Crotonoyl-CoA + CO2 (R03028, EC 1.3.8.6, 7.2.4.5). Catalysed by carboxybiotin decarboxylase: QWG60_14125.
L-Serine <=> D-Serine (R00589, EC 5.1.1.10). Catalysed by amino-acid racemase: QWG60_05555.
L-Serine <=> Dehydroalanine. L-Serine <=> Dehydroalanine + H2O (R00590, EC 4.3.1.17). Catalysed by L-serine dehydratase: QWG60_13030.
L-Serine <=> 5,10-Methylenetetrahydromethanopterin. L-Serine + 5,6,7,8-Tetrahydromethanopterin <=> 5,10-Methylenetetrahydromethanopterin + Glycine + H2O (R09099, EC 2.1.2.1). Catalysed by glycine hydroxymethyltransferase: glyA.
D-Glycerate <=> 2-Hydroxy-3-oxopropanoate. D-Glycerate + NAD+ <=> 2-Hydroxy-3-oxopropanoate + NADH + H+ (R01745, EC 1.1.1.60). Catalysed by 2-hydroxy-3-oxopropionate reductase: QWG60_03160.
D-Glycerate <=> 2-Hydroxy-3-oxopropanoate. D-Glycerate + NADP+ <=> 2-Hydroxy-3-oxopropanoate + NADPH + H+ (R01747, EC 1.1.1.60). Catalysed by 2-hydroxy-3-oxopropionate reductase: QWG60_03160.
N-Acetyl-D-glucosamine <=> N-Acetyl-alpha-D-glucosamine 1-phosphate. N-Acetyl-D-glucosamine + ATP <=> N-Acetyl-alpha-D-glucosamine 1-phosphate + ADP (R08968, EC 2.7.1.162, 2.7.1.-). Catalysed by N-acetylmuramate 1-kinase: QWG60_13120.
Chitobiose <=> N-Acetyl-D-glucosamine. Chitobiose + H2O <=> 2 N-Acetyl-D-glucosamine (R00022, EC 3.2.1.52). Catalysed by beta-N-acetylhexosaminidase: nagZ (QWG60_09325).
Uroporphyrinogen I <=> Coproporphyrinogen I. Uroporphyrinogen I <=> Coproporphyrinogen I + 4 CO2 (R04972, EC 4.1.1.37). Catalysed by uroporphyrinogen decarboxylase: hemE.
Protoporphyrin <=> Magnesium protoporphyrin. ATP + Protoporphyrin + Magnesium cation + H2O <=> ADP + Orthophosphate + Magnesium protoporphyrin + 2 H+ (R03877, EC 6.6.1.1). Catalysed by magnesium chelatase subunit D: QWG60_11835.
Heme <=> Heme O. Heme + H2O + trans,trans-Farnesyl diphosphate <=> Heme O + Diphosphate (R07411, EC 2.5.1.141). Catalysed by heme o synthase: cyoE (QWG60_05455).
Heme O <=> Heme A. Heme O + H2O + 2 Acceptor <=> Heme A + 2 Reduced acceptor (R07412, EC 1.17.99.9). Catalysed by heme a synthase: QWG60_07950.
Hydroxyproline <=> L-1-Pyrroline-3-hydroxy-5-carboxylate. Hydroxyproline + NAD+ <=> L-1-Pyrroline-3-hydroxy-5-carboxylate + NADH + H+ (R03291, EC 1.5.1.2). Catalysed by pyrroline-5-carboxylate reductase: proC.
Hydroxyproline <=> L-1-Pyrroline-3-hydroxy-5-carboxylate. Hydroxyproline + NADP+ <=> L-1-Pyrroline-3-hydroxy-5-carboxylate + NADPH + H+ (R03293, EC 1.5.1.2). Catalysed by pyrroline-5-carboxylate reductase: proC.
alpha-D-Ribose 1-phosphate <=> D-Ribose 5-phosphate (R01057, EC 5.4.2.2, 5.4.2.7). Catalysed by phosphoglucomutase: pgm; phosphopentomutase: QWG60_05400; phosphomannomutase / phosphoglucomutase: QWG60_14605.
UMP <=> UTP. UTP + H2O <=> UMP + Diphosphate (R00662, EC 3.6.1.9, 3.6.1.-). Catalysed by nucleoside triphosphate diphosphatase: mazG; nucleoside triphosphate pyrophosphatase: QWG60_11125.
UMP <=> Uridine. UMP + H2O <=> Uridine + Orthophosphate (R00963, EC 3.1.3.5). Catalysed by 5'/3'-nucleotidase: surE.
UMP <=> Uracil. UMP + Diphosphate <=> Uracil + 5-Phospho-alpha-D-ribose 1-diphosphate (R00966, EC 2.4.2.9). Catalysed by uracil phosphoribosyltransferase: upp (QWG60_07620).
UMP <=> Uracil. UMP + H2O <=> Uracil + D-Ribose 5-phosphate (R12955, EC 3.2.2.10). Catalysed by pyrimidine/purine-5'-nucleotide nucleosidase: ppnN.
Riboflavin <=> FMN. FMN + H2O <=> Riboflavin + Orthophosphate (R00548, EC 3.1.3.102). Catalysed by FMN hydrolase / 5-amino-6-(5-phospho-D-ribitylamino)uracil phosphatase: QWG60_15955.
Thiamin diphosphate <=> Thiamin monophosphate. Thiamin diphosphate + H2O <=> Thiamin monophosphate + Orthophosphate (R00615, EC 3.6.1.-). Catalysed by ribosome biogenesis GTPase / thiamine phosphate phosphatase: rsgA.
Thiamin diphosphate <=> Thiamin triphosphate. Thiamin diphosphate + ADP <=> Thiamin triphosphate + AMP (R11319, EC 2.7.4.3). Catalysed by adenylate kinase: adk.
Inositol 1-phosphate <=> myo-Inositol. Inositol 1-phosphate + H2O <=> myo-Inositol + Orthophosphate (R01185, EC 3.1.3.25). Catalysed by myo-inositol-1(or 4)-monophosphatase: QWG60_02245, QWG60_08105.
Triacylated phosphatidyl-myo-inositol dimannoside <=> Triacylated phosphatidyl-myo-inositol trimannoside. GDP-D-mannose + Triacylated phosphatidyl-myo-inositol dimannoside <=> GDP + Triacylated phosphatidyl-myo-inositol trimannoside (R11994, EC 2.4.1.-). Catalysed by alpha-1,6-mannosyltransferase: QWG60_06050.
Menaquinone <=> Menaquinol. Menaquinone + H+ + NADH <=> Menaquinol + NAD+ (R02964, EC 1.6.5.2). Catalysed by NAD(P)H dehydrogenase (quinone): wrbA (QWG60_08535).
4-Hydroxybenzoate <=> 3,4-Dihydroxybenzoate. 4-Hydroxybenzoate + Oxygen + NADPH + H+ <=> 3,4-Dihydroxybenzoate + NADP+ + H2O (R01298, EC 1.14.13.2). Catalysed by p-hydroxybenzoate 3-monooxygenase: pobA (QWG60_01785).
2-Polyprenyl-6-methoxyphenol <=> 2-Polyprenyl-6-methoxy-1,4-benzoquinone. 2-Polyprenyl-6-methoxyphenol + Oxygen <=> 2-Polyprenyl-6-methoxy-1,4-benzoquinone + H2O (R08773, EC 1.14.13.-). Catalysed by 2-octaprenyl-6-methoxyphenol hydroxylase: ubiH.
2-Polyprenyl-6-methoxy-1,4-benzoquinone <=> 2-Polyprenyl-3-methyl-6-methoxy-1,4-benzoquinone. 2-Polyprenyl-6-methoxy-1,4-benzoquinone + S-Adenosyl-L-methionine <=> 2-Polyprenyl-3-methyl-6-methoxy-1,4-benzoquinone + S-Adenosyl-L-homocysteine (R08774). Catalysed by demethylmenaquinone methyltransferase / 2-methoxy-6-polyprenyl-1,4-benzoquinol methylase: ubiE.
2-Polyprenyl-3-methyl-6-methoxy-1,4-benzoquinone <=> 2-Polyprenyl-3-methyl-5-hydroxy-6-methoxy-1,4-benzoquinone. 2-Polyprenyl-3-methyl-6-methoxy-1,4-benzoquinone + Reduced acceptor + Oxygen <=> 2-Polyprenyl-3-methyl-5-hydroxy-6-methoxy-1,4-benzoquinone + Acceptor + H2O (R08775, EC 1.14.13.-). Catalysed by 3-demethoxyubiquinol 3-hydroxylase: coq7.
Links Ubiquinol and Ubiquinone. 2 Ubiquinol + Oxygen + 4 H+ <=> 2 Ubiquinone + 2 H2O + 4 H+ (R11325, EC 7.1.1.7). Catalysed by cytochrome bd ubiquinol oxidase subunit I: QWG60_07780; cytochrome bd ubiquinol oxidase subunit II: cydB (QWG60_07785).
Links Ubiquinol and Ubiquinone. 2 Ubiquinol + Oxygen + 8 H+ <=> 2 Ubiquinone + 2 H2O + 8 H+ (R11335, EC 7.1.1.3). Catalysed by cytochrome o ubiquinol oxidase subunit II: cyoA (QWG60_05435); cytochrome o ubiquinol oxidase subunit I: cyoB (QWG60_05440).
meso-2,6-Diaminoheptanedioate <=> UDP-N-acetylmuramoyl-L-alanyl-gamma-D-glutamyl-meso-2,6-diaminopimelate. ATP + UDP-N-acetylmuramoyl-L-alanyl-D-glutamate + meso-2,6-Diaminoheptanedioate <=> ADP + Orthophosphate + UDP-N-acetylmuramoyl-L-alanyl-gamma-D-glutamyl-meso-2,6-diaminopimelate (R02788, EC 6.3.2.13). Catalysed by UDP-N-acetylmuramoyl-L-alanyl-D-glutamate--2,6-diaminopimelate ligase: QWG60_10895.
UDP-N-acetylmuramoyl-L-alanyl-gamma-D-glutamyl-meso-2,6-diaminopimelate <=> UDP-N-acetylmuramoyl-L-alanyl-D-glutamyl-6-carboxy-L-lysyl-D-alanyl-D-alanine. ATP + UDP-N-acetylmuramoyl-L-alanyl-gamma-D-glutamyl-meso-2,6-diaminopimelate + D-Alanyl-D-alanine <=> ADP + Orthophosphate + UDP-N-acetylmuramoyl-L-alanyl-D-glutamyl-6-carboxy-L-lysyl-D-alanyl-D-alanine (R04617, EC 6.3.2.10). Catalysed by UDP-N-acetylmuramoyl-tripeptide--D-alanyl-D-alanine ligase: murF (QWG60_10890).
UDP-N-acetylmuramoyl-L-alanyl-D-glutamyl-6-carboxy-L-lysyl-D-alanyl-D-alanine <=> Undecaprenyl-diphospho-N-acetylmuramoyl-L-alanyl-D-glutamyl-meso-2,6-diaminopimeloyl-D-alanyl-D-alanine. UDP-N-acetylmuramoyl-L-alanyl-D-glutamyl-6-carboxy-L-lysyl-D-alanyl-D-alanine + di-trans,poly-cis-Undecaprenyl phosphate <=> UMP + Undecaprenyl-diphospho-N-acetylmuramoyl-L-alanyl-D-glutamyl-meso-2,6-diaminopimeloyl-D-alanyl-D-alanine (R05630, EC 2.7.8.13). Catalysed by phospho-N-acetylmuramoyl-pentapeptide-transferase: mraY (QWG60_10885).
Undecaprenyl-diphospho-N-acetylmuramoyl-L-alanyl-D-glutamyl-meso-2,6-diaminopimeloyl-D-alanyl-D-alanine <=> Undecaprenyl-diphospho-N-acetylmuramoyl-(N-acetylglucosamine)-L-alanyl-D-glutamyl-meso-2,6-diaminopimeloyl-D-alanyl-D-alanine. Undecaprenyl-diphospho-N-acetylmuramoyl-L-alanyl-D-glutamyl-meso-2,6-diaminopimeloyl-D-alanyl-D-alanine + UDP-N-acetyl-alpha-D-glucosamine <=> Undecaprenyl-diphospho-N-acetylmuramoyl-(N-acetylglucosamine)-L-alanyl-D-glutamyl-meso-2,6-diaminopimeloyl-D-alanyl-D-alanine + UDP (R05032, EC 2.4.1.227). Catalysed by UDP-N-acetylglucosamine--N-acetylmuramyl-(pentapeptide) pyrophosphoryl-undecaprenol N-acetylglucosamine transferase: murG (QWG60_10870).
UDP-glucose <=> D-Glucose 1-phosphate. UDP-glucose + H2O <=> UMP + D-Glucose 1-phosphate (R00287, EC 3.6.1.9). Catalysed by nucleoside triphosphate diphosphatase: mazG.
Sucrose <=> D-Glucose + D-Fructose. Sucrose + H2O <=> D-Fructose + D-Glucose (R00801, EC 3.2.1.20). Catalysed by alpha-glucosidase: QWG60_03335, QWG60_03345, QWG60_03375.
D-Glucarate <=> 5-Dehydro-4-deoxy-D-glucarate. D-Glucarate <=> 5-Dehydro-4-deoxy-D-glucarate + H2O (R02752, EC 4.2.1.40). Catalysed by glucarate dehydratase: QWG60_12720.
5-Dehydro-4-deoxy-D-glucarate <=> 2,5-Dioxopentanoate. 5-Dehydro-4-deoxy-D-glucarate <=> 2,5-Dioxopentanoate + H2O + CO2 (R02279, EC 4.2.1.41). Catalysed by 5-dehydro-4-deoxyglucarate dehydratase: kdgD (QWG60_12745).
D-Glucarate <=> 2-Dehydro-3-deoxy-D-glucarate. D-Glucarate <=> 2-Dehydro-3-deoxy-D-glucarate + H2O (R08056, EC 4.2.1.40). Catalysed by glucarate dehydratase: QWG60_12720.
L-Gulonate <=> D-Fructuronate. L-Gulonate + NAD+ <=> D-Fructuronate + NADH + H+ (R10848, EC 1.1.1.380). Catalysed by L-gulonate 5-dehydrogenase: QWG60_01090.
L-Arabinonate <=> 2-Dehydro-3-deoxy-L-arabinonate. L-Arabinonate <=> 2-Dehydro-3-deoxy-L-arabinonate + H2O (R02522, EC 4.2.1.25). Catalysed by L-arabonate dehydrase: QWG60_05200.
O-Succinyl-L-homoserine <=> L-Homocysteine. O-Succinyl-L-homoserine + Hydrogen sulfide <=> L-Homocysteine + Succinate (R01288, EC 2.5.1.-). Catalysed by O-succinylhomoserine sulfhydrylase: QWG60_07240.
L-Formylkynurenine <=> Formylanthranilate. L-Formylkynurenine + H2O <=> Formylanthranilate + L-Alanine (R03936, EC 3.7.1.3). Catalysed by kynureninase: kynU.
Anthranilate <=> L-Kynurenine. L-Kynurenine + H2O <=> Anthranilate + L-Alanine (R00987, EC 3.7.1.3). Catalysed by kynureninase: kynU.
3-Hydroxyanthranilate <=> Cinnavalininate. 2 3-Hydroxyanthranilate + 4 Oxygen <=> Cinnavalininate + 2 Superoxide + 2 Hydrogen peroxide + 2 H+ (R02670, EC 1.11.1.21). Catalysed by catalase-peroxidase: katG.
Nicotinate D-ribonucleotide <=> Nicotinate. Nicotinate D-ribonucleotide + Diphosphate + ADP + Orthophosphate <=> Nicotinate + 5-Phospho-alpha-D-ribose 1-diphosphate + ATP + H2O + H+ (R01724, EC 6.3.4.21). Catalysed by nicotinate phosphoribosyltransferase: pncB (QWG60_02545), QWG60_03415.
Nicotinate <=> Nicotinamide. Nicotinamide + H2O <=> Nicotinate + Ammonia (R01268, EC 3.5.1.19). Catalysed by nicotinamidase/pyrazinamidase: QWG60_03420.
Nicotinate D-ribonucleotide <=> Deamino-NAD+. Deamino-NAD+ + H2O <=> AMP + Nicotinate D-ribonucleotide (R03004, EC 3.6.1.22, 3.6.1.9). Catalysed by NAD+ diphosphatase: nudC (QWG60_08750); nucleoside triphosphate diphosphatase: mazG.
Nicotinate D-ribonucleotide <=> Nicotinate D-ribonucleoside. Nicotinate D-ribonucleotide + H2O <=> Nicotinate D-ribonucleoside + Orthophosphate (R03346, EC 3.1.3.5). Catalysed by 5'/3'-nucleotidase: surE.
Nicotinate D-ribonucleoside <=> Nicotinate. Nicotinate D-ribonucleoside + Orthophosphate <=> Nicotinate + alpha-D-Ribose 1-phosphate + H+ (R02295, EC 2.4.2.1). Catalysed by purine-nucleoside phosphorylase: deoD.
NAD+ <=> NADP+. ATP + NAD+ <=> ADP + NADP+ (R00104, EC 2.7.1.23). Catalysed by NAD+ kinase: QWG60_11975.
NAD+ <=> NADP+. NADPH + NAD+ <=> NADP+ + NADH (R00112, EC 1.6.1.1). Catalysed by NAD(P) transhydrogenase: sthA (QWG60_07110).
NAD+ <=> Nicotinamide. NAD+ + Histone N6-acetyl-L-lysine + H2O <=> Nicotinamide + Histone-L-lysine + O-Acetyl-ADP-ribose + H+ (R10633, EC 2.3.1.286). Catalysed by NAD-dependent protein deacetylase/lipoamidase: QWG60_02080.
NAD+ <=> Nicotinamide. NAD+ + Protein N6-acetyl-L-lysine + H2O <=> Nicotinamide + Protein lysine + O-Acetyl-ADP-ribose + H+ (R10634, EC 2.3.1.286). Catalysed by NAD-dependent protein deacetylase/lipoamidase: QWG60_02080.
NAD+ <=> NADP+. NADPH + NAD+ + H+ <=> NADP+ + NADH + H+ (R13176, EC 7.1.1.1). Catalysed by proton-translocating NAD(P)+ transhydrogenase subunit alpha: QWG60_12780; proton-translocating NAD(P)+ transhydrogenase subunit beta: QWG60_12775.
dGDP <=> dGTP. dGTP + Pyruvate <=> dGDP + Phosphoenolpyruvate (R01858, EC 2.7.1.40). Catalysed by pyruvate kinase: pyk.
dGDP <=> dGMP. ATP + dGMP <=> ADP + dGDP (R02090, EC 2.7.4.8). Catalysed by guanylate kinase: gmk.
dCDP <=> dCMP. ATP + dCMP <=> ADP + dCDP (R01665, EC 2.7.4.25). Catalysed by CMP/dCMP kinase: cmk.
4-Methyl-2-oxopentanoate <=> L-Leucine. L-Leucine + H2O + NAD+ <=> 4-Methyl-2-oxopentanoate + Ammonia + NADH + H+ (R01088, EC 1.4.1.9). Catalysed by leucine dehydrogenase: QWG60_08225.
Links Enzyme N6-(lipoyl)lysine + 4-Methyl-2-oxopentanoate and [Dihydrolipoyllysine-residue (2-methylpropanoyl)transferase] S-(3-methylbutanoyl)dihydrolipoyllysine. 4-Methyl-2-oxopentanoate + Enzyme N6-(lipoyl)lysine <=> [Dihydrolipoyllysine-residue (2-methylpropanoyl)transferase] S-(3-methylbutanoyl)dihydrolipoyllysine + CO2 (R01702, EC 1.2.4.4). Catalysed by 2-oxoisovalerate dehydrogenase E1 component subunit alpha: QWG60_08885; 2-oxoisovalerate dehydrogenase E1 component subunit beta: QWG60_08880.
GDP-D-mannuronate <=> (beta-D-Mannuronate)n. GDP-D-mannuronate + (beta-D-Mannuronate)n <=> (beta-D-Mannuronate)n + GDP (R08692, EC 2.4.1.33). Catalysed by mannuronan synthase: QWG60_04430; mannuronan synthase: QWG60_04425.
(Alginate)n <=> Oligouronide with 4-deoxy-alpha-L-erythro-hex-4-enopyranuronosyl group (R03706, EC 4.2.2.3). Catalysed by poly(beta-D-mannuronate) lyase: QWG60_04415.
2-(alpha-D-Mannosyl)-3-phosphoglycerate <=> 2-O-(alpha-D-Mannosyl)-D-glycerate. 2-(alpha-D-Mannosyl)-3-phosphoglycerate + H2O <=> 2-O-(alpha-D-Mannosyl)-D-glycerate + Orthophosphate (R05790, EC 3.1.3.70). Catalysed by mannosyl-3-phosphoglycerate phosphatase: QWG60_05475.
L-Alanine <=> Pyruvate. L-Alanine + NAD+ + H2O <=> Pyruvate + Ammonia + NADH + H+ (R00396, EC 1.4.1.1). Catalysed by alanine dehydrogenase: ald (QWG60_14560).
L-Alanine <=> D-Alanine (R00401, EC 5.1.1.1). Catalysed by alanine racemase: alr (QWG60_03730).
Formate <=> CO2. Formate + NAD+ <=> H+ + CO2 + NADH (R00519, EC 1.17.1.9). Catalysed by formate dehydrogenase major subunit: fdhF (QWG60_11215); formate dehydrogenase iron-sulfur subunit: QWG60_11210; formate dehydrogenase subunit delta: QWG60_11225; formate dehydrogenase subunit gamma: QWG60_11205.
4-Guanidinobutanoate <=> 4-Aminobutanoate. 4-Guanidinobutanoate + H2O <=> 4-Aminobutanoate + Urea (R01990, EC 3.5.3.7). Catalysed by guanidinobutyrase: speB (QWG60_15115).
L-Arginine <=> D-Arginine (R00567, EC 5.1.1.10). Catalysed by amino-acid racemase: QWG60_05555.
4-Guanidinobutanal <=> 4-Guanidinobutanoate. 4-Guanidinobutanal + NAD+ + H2O <=> 4-Guanidinobutanoate + NADH + H+ (R03177, EC 1.2.1.54). Catalysed by 4-guanidinobutyraldehyde dehydrogenase / NAD-dependent aldehyde dehydrogenase: QWG60_11175.
L-Arginine <=> 5-Guanidino-2-oxopentanoate. L-Arginine + Pyruvate <=> 5-Guanidino-2-oxopentanoate + L-Alanine (R08197, EC 2.6.1.84). Catalysed by arginine:pyruvate transaminase: QWG60_09655.
Indole <=> L-Tryptophan. L-Serine + Indole <=> L-Tryptophan + H2O (R00674, EC 4.2.1.20). Catalysed by tryptophan synthase alpha chain: trpA; tryptophan synthase beta chain: trpB.
3-Dehydroshikimate <=> Shikimate. Shikimate + NAD+ <=> 3-Dehydroshikimate + NADH + H+ (R06847, EC 1.1.1.24). Catalysed by quinate/shikimate dehydrogenase (NAD+): QWG60_01680.
Pyridoxal phosphate <=> Pyridoxamine phosphate. Pyridoxamine phosphate + H2O + Oxygen <=> Pyridoxal phosphate + Ammonia + Hydrogen peroxide (R00277, EC 1.4.3.5). Catalysed by pyridoxamine 5'-phosphate oxidase: pdxH.
D-Gluconic acid <=> D-Glucono-1,5-lactone. D-Glucono-1,5-lactone + H2O <=> D-Gluconic acid (R01519, EC 3.1.1.17). Catalysed by gluconolactonase: QWG60_02965.
D-Glucono-1,5-lactone <=> D-Glucose. D-Glucose + Ubiquinone <=> D-Glucono-1,5-lactone + Ubiquinol (R06620, EC 1.1.5.2). Catalysed by quinoprotein glucose dehydrogenase: QWG60_01480.
D-Gluconic acid <=> 6-Phospho-D-gluconate. ATP + D-Gluconic acid <=> ADP + 6-Phospho-D-gluconate (R01737, EC 2.7.1.12). Catalysed by gluconokinase: QWG60_12145.
2-Dehydro-3-deoxy-D-gluconate <=> (4S)-4,6-Dihydroxy-2,5-dioxohexanoate. 2-Dehydro-3-deoxy-D-gluconate + NAD+ <=> (4S)-4,6-Dihydroxy-2,5-dioxohexanoate + NADH + H+ (R01542, EC 1.1.1.127). Catalysed by 2-dehydro-3-deoxy-D-gluconate 5-dehydrogenase: kduD (QWG60_05080).
O-Phospho-L-serine <=> L-Cysteine. O-Phospho-L-serine + Hydrogen sulfide <=> L-Cysteine + Orthophosphate (R07274, EC 2.5.1.47). Catalysed by cysteine synthase: cysK.
Thiamine <=> 5-(2-Hydroxyethyl)-4-methylthiazole + 4-Amino-5-hydroxymethyl-2-methylpyrimidine. Thiamine + H2O <=> 4-Amino-5-hydroxymethyl-2-methylpyrimidine + 5-(2-Hydroxyethyl)-4-methylthiazole + H+ (R02133, EC 3.5.99.2). Catalysed by thiaminase (transcriptional activator TenA): tenA (QWG60_05500).
4-Amino-5-aminomethyl-2-methylpyrimidine <=> 4-Amino-5-hydroxymethyl-2-methylpyrimidine. 4-Amino-5-aminomethyl-2-methylpyrimidine + H2O <=> 4-Amino-5-hydroxymethyl-2-methylpyrimidine + Ammonia (R09993, EC 3.5.99.2). Catalysed by thiaminase (transcriptional activator TenA): tenA.
Thymine <=> Thymidine. Thymidine + Orthophosphate <=> Thymine + 2-Deoxy-D-ribose 1-phosphate (R01570, EC 2.4.2.4). Catalysed by thymidine phosphorylase: deoA (QWG60_05405), QWG60_12270.
dTTP <=> dTMP. dTTP + H2O <=> dTMP + Diphosphate (R11323, EC 3.6.1.9, 3.6.1.-). Catalysed by nucleoside triphosphate diphosphatase: mazG; nucleoside triphosphate pyrophosphatase: QWG60_11125.
dTMP <=> Thymine. dTMP + H2O <=> Thymine + 2-Deoxy-D-ribose 1-phosphate (R12956, EC 3.2.2.10). Catalysed by pyrimidine/purine-5'-nucleotide nucleosidase: ppnN.
Thymidine <=> dTMP. dTMP + H2O <=> Thymidine + Orthophosphate (R01569, EC 3.1.3.5). Catalysed by 5'/3'-nucleotidase: surE.
7,8-Diaminononanoate <=> 8-Amino-7-(carboxyamino)nonanoate. 7,8-Diaminononanoate + CO2 <=> 8-Amino-7-(carboxyamino)nonanoate (R12933, EC 6.3.3.3). Catalysed by dethiobiotin synthetase: bioD.
3-Hydroxypimeloyl-CoA <=> 3-Oxopimeloyl-CoA. 3-Hydroxypimeloyl-CoA + NAD+ <=> 3-Oxopimeloyl-CoA + NADH + H+ (R05305, EC 1.1.1.35). Catalysed by 3-hydroxyacyl-CoA dehydrogenase / enoyl-CoA hydratase / 3-hydroxybutyryl-CoA epimerase / enoyl-CoA isomerase: fadB.
3-Oxopimeloyl-CoA <=> Glutaryl-CoA. 3-Oxopimeloyl-CoA + CoA <=> Glutaryl-CoA + Acetyl-CoA (R05586, EC 2.3.1.16). Catalysed by acetyl-CoA acyltransferase: fadA.
Biotin <=> Biotinyl-5'-AMP. ATP + Biotin <=> Diphosphate + Biotinyl-5'-AMP (R01074, EC 6.3.4.15). Catalysed by BirA family transcriptional regulator, biotin operon repressor / biotin---[acetyl-CoA-carboxylase] ligase: QWG60_15530.
Biotinyl-5'-AMP <=> Holo-[carboxylase]. Biotinyl-5'-AMP + Apo-[carboxylase] <=> AMP + Holo-[carboxylase] (R05145, EC 6.3.4.15). Catalysed by BirA family transcriptional regulator, biotin operon repressor / biotin---[acetyl-CoA-carboxylase] ligase: QWG60_15530.
(S)-Allantoin <=> (R)(-)-Allantoin (R03925, EC 5.1.99.3). Catalysed by allantoin racemase: QWG60_03130.
(S)-Ureidoglycine <=> (S)-Ureidoglycolate. (S)-Ureidoglycine + H2O <=> (S)-Ureidoglycolate + Ammonia (R05554, EC 3.5.3.26). Catalysed by (S)-ureidoglycine aminohydrolase: QWG60_03145.
(S)-Ureidoglycolate <=> Urea. (S)-Ureidoglycolate <=> Glyoxylate + Urea (R00776, EC 4.3.2.3). Catalysed by ureidoglycolate lyase: QWG60_03140.
Urea <=> HCO3-. Urea + 2 H2O <=> HCO3- + 2 Ammonia (R13420, EC 3.5.1.5). Catalysed by urease subunit alpha: ureC (QWG60_07425); urease subunit gamma: ureA (QWG60_07415).
HCO3- <=> CO2. HCO3- + H+ <=> CO2 + H2O (R10092, EC 4.2.1.1). Catalysed by carbonic anhydrase: can (QWG60_08395).
Maltose <=> D-Glucose. Maltose + H2O <=> 2 D-Glucose (R00028, EC 3.2.1.20). Catalysed by alpha-glucosidase: QWG60_03335, QWG60_03345, QWG60_03375.
Tetrahydrobiopterin <=> 4a-Hydroxytetrahydrobiopterin. L-Phenylalanine + Tetrahydrobiopterin + Oxygen <=> L-Tyrosine + 4a-Hydroxytetrahydrobiopterin (R07211, EC 1.14.16.1). Catalysed by phenylalanine-4-hydroxylase: phhA.
4a-Hydroxytetrahydrobiopterin <=> Dihydrobiopterin. 4a-Hydroxytetrahydrobiopterin <=> Dihydrobiopterin + H2O (R04734, EC 4.2.1.96). Catalysed by 4a-hydroxytetrahydrobiopterin dehydratase: QWG60_07280.
Tetrahydrobiopterin <=> 7,8-Dihydrobiopterin. Tetrahydrobiopterin + NADP+ <=> 7,8-Dihydrobiopterin + NADPH + H+ (R11765, EC 1.5.1.3). Catalysed by dihydrofolate reductase: QWG60_04005.
O-Acetyl-L-serine <=> S-Sulfo-L-cysteine. O-Acetyl-L-serine + Thiosulfate <=> S-Sulfo-L-cysteine + Acetate (R03132, EC 2.5.1.144). Catalysed by S-sulfo-L-cysteine synthase (O-acetyl-L-serine-dependent): cysM (QWG60_10485).
Ectoine <=> 5-Hydroxyectoine. Ectoine + 2-Oxoglutarate + Oxygen <=> 5-Hydroxyectoine + Succinate + CO2 (R08050, EC 1.14.11.55). Catalysed by ectoine hydroxylase: thpD (QWG60_01470).
Galactosylceramide <=> Sulfatide. Sulfatide + H2O <=> Galactosylceramide + Sulfate (R04856, EC 3.1.6.1). Catalysed by arylsulfatase: QWG60_12205.
Reduced FMN <=> Dimethylbenzimidazole. Reduced FMN + Oxygen <=> Dimethylbenzimidazole + D-Erythrose 4-phosphate + H2O (R09083, EC 1.13.11.79). Catalysed by 5,6-dimethylbenzimidazole synthase: bluB (QWG60_11765).
Reduced FMN <=> Prenylated FMNH2. Dimethylallyl phosphate + Reduced FMN <=> Prenylated FMNH2 + Orthophosphate (R11225, EC 2.5.1.129). Catalysed by flavin prenyltransferase: QWG60_06865.
Formaldehyde <=> Formate. Formaldehyde + NAD+ + H2O <=> Formate + NADH + H+ (R00604, EC 1.2.1.46). Catalysed by glutathione-independent formaldehyde dehydrogenase: fdhA (QWG60_12960).
S-(Hydroxymethyl)glutathione <=> S-Formylglutathione. S-(Hydroxymethyl)glutathione + NAD+ <=> S-Formylglutathione + NADH + H+ (R06983, EC 1.1.1.284). Catalysed by S-(hydroxymethyl)glutathione dehydrogenase / alcohol dehydrogenase: QWG60_13020.
S-Formylglutathione <=> Formate. S-Formylglutathione + H2O <=> Formate + Glutathione (R00527, EC 3.1.2.12). Catalysed by S-formylglutathione hydrolase: fghA (QWG60_13015).
D-Galacturonate <=> D-Galactaro-1,5-lactone. D-Galacturonate + NAD+ <=> D-Galactaro-1,5-lactone + NADH + H+ (R10841, EC 1.1.1.203). Catalysed by uronate dehydrogenase: QWG60_12685.
D-Galactaro-1,4-lactone <=> 5-Dehydro-4-deoxy-D-glucarate (R10847, EC 5.5.1.27). Catalysed by D-galactarolactone cycloisomerase: QWG60_12690.
Molybdoenzyme molybdenum cofactor <=> Guanylyl molybdenum cofactor. Molybdoenzyme molybdenum cofactor + GTP <=> Guanylyl molybdenum cofactor + Diphosphate (R11581, EC 2.7.7.77). Catalysed by molybdenum cofactor guanylyltransferase: mobA (QWG60_09280).
Molybdoenzyme molybdenum cofactor <=> Cytidylyl molybdenum cofactor. Molybdoenzyme molybdenum cofactor + CTP <=> Cytidylyl molybdenum cofactor + Diphosphate (R11582, EC 2.7.7.76). Catalysed by molybdenum cofactor cytidylyltransferase: QWG60_09965.
5-Oxoproline <=> L-Glutamate. ATP + 5-Oxoproline + 2 H2O <=> ADP + Orthophosphate + L-Glutamate (R00251, EC 3.5.2.9). Catalysed by 5-oxoprolinase (ATP-hydrolysing) subunit A: QWG60_08850.
Propanoate <=> Propanoyl-CoA. ATP + Propanoate + CoA <=> AMP + Diphosphate + Propanoyl-CoA (R00925, EC 6.2.1.1). Catalysed by acetyl-CoA synthetase: QWG60_06700, acs.
D-Tagatose 6-phosphate <=> D-Tagatose 1,6-bisphosphate. D-Tagatose 6-phosphate + ATP <=> D-Tagatose 1,6-bisphosphate + ADP (R03236, EC 2.7.1.11). Catalysed by ATP-dependent phosphofructokinase / diphosphate-dependent phosphofructokinase: QWG60_06855.
myo-Inositol 4-phosphate <=> myo-Inositol. myo-Inositol 4-phosphate + H2O <=> myo-Inositol + Orthophosphate (R01186, EC 3.1.3.25). Catalysed by myo-inositol-1(or 4)-monophosphatase: QWG60_02245, QWG60_08105.
N-Carbamoylputrescine <=> Putrescine. N-Carbamoylputrescine + H2O <=> Putrescine + CO2 + Ammonia (R01152, EC 3.5.1.53). Catalysed by N-carbamoylputrescine amidase: QWG60_10810, QWG60_12140.
4-Aminobutyraldehyde <=> 4-Aminobutanoate. 4-Aminobutyraldehyde + NAD+ + H2O <=> 4-Aminobutanoate + NADH + H+ (R02549, EC 1.2.1.-). Catalysed by 4-guanidinobutyraldehyde dehydrogenase / NAD-dependent aldehyde dehydrogenase: QWG60_11175.
Putrescine <=> 4-Aminobutyraldehyde. Putrescine + Pyruvate <=> 4-Aminobutyraldehyde + L-Alanine (R08714, EC 2.6.1.113). Catalysed by putrescine---pyruvate transaminase: QWG60_11180.
3,4-Dihydroxymandelaldehyde <=> 3,4-Dihydroxyphenylethyleneglycol. 3,4-Dihydroxyphenylethyleneglycol + NAD+ <=> 3,4-Dihydroxymandelaldehyde + NADH + H+ (R04880, EC 1.1.1.1). Catalysed by S-(hydroxymethyl)glutathione dehydrogenase / alcohol dehydrogenase: QWG60_13020; alcohol dehydrogenase, propanol-preferring: adhP, QWG60_11950.
Creatinine <=> N-Methylhydantoin. Creatinine + H2O <=> N-Methylhydantoin + Ammonia (R02922, EC 3.5.4.21). Catalysed by cytosine/creatinine deaminase: QWG60_12195.
L-Glutamate 5-semialdehyde <=> L-Glutamate. L-Glutamate 5-semialdehyde + NAD+ + H2O <=> L-Glutamate + NADH + H+ (R00245, EC 1.2.1.88). Catalysed by RHH-type transcriptional regulator, proline utilization regulon repressor / proline dehydrogenase / delta 1-pyrroline-5-carboxylate dehydrogenase: putA.
3'-Phosphoadenylyl sulfate <=> Adenylyl sulfate. 3'-Phosphoadenylyl sulfate + H2O <=> Adenylyl sulfate + Orthophosphate (R00508, EC 3.1.3.7). Catalysed by 3'(2'), 5'-bisphosphate nucleotidase: cysQ (QWG60_08155), cysQ (QWG60_09110).
D-Galactose <=> D-Galactono-1,4-lactone. D-Galactose + NAD+ <=> D-Galactono-1,4-lactone + NADH + H+ (R01094, EC 1.1.1.48). Catalysed by D-galactose 1-dehydrogenase: QWG60_05130.
D-Galactose <=> D-Galactono-1,4-lactone. D-Galactose + NADP+ <=> D-Galactono-1,4-lactone + NADPH + H+ (R01097, EC 1.1.1.48). Catalysed by D-galactose 1-dehydrogenase: QWG60_05130.
sn-Glycerol 3-phosphate <=> Glycerone phosphate. sn-Glycerol 3-phosphate + NAD+ <=> Glycerone phosphate + NADH + H+ (R00842, EC 1.1.1.94). Catalysed by glycerol-3-phosphate dehydrogenase (NAD(P)+): QWG60_12770.

Name of this pathway: Metabolic pathways - Halomonas halophila
KEGG pathway hhao01100
